Vitamin B6 metabolism in Desulfovibrio vulgaris (strain Hildenborough / ATCC 29579 / NCIMB 8303)
Subsystem of Path2Models BMID000000141529, a genome-scale metabolic model of Desulfovibrio vulgaris (strain Hildenborough / ATCC 29579 / NCIMB 8303). It holds 9 reactions and 4 genes.
The model assigns no subsystems; reactions are grouped by the KEGG pathway of their KEGG reaction, so a group may be only a fragment of its pathway. Arrows are two-way because the pipeline did not curate directions.

1. ATP:pyridoxal 5'-phosphotransferase, EC 2.7.1.35
   H(+) + pyridoxamine 5'-phosphate(1-) + ADP <-> ATP + pyridoxaminium(1+)  (intracellular)
   Genes: DVU0769

2. pyridoxamine-5'-phosphate phosphohydrolase, EC 3.1.3.74
   H2O + pyridoxamine 5'-phosphate(1-) <-> pyridoxaminium(1+) + phosphate  (intracellular)
   Genes: DVU0769

3. ATP:pyridoxine 5'-phosphotransferase, EC 2.7.1.-, 2.7.1.35
   H(+) + pyridoxine 5'-phosphate(2-) + ADP <-> ATP + pyridoxine  (intracellular)
   Genes: DVU0769

4. pyridoxine-5'-phosphate phosphohydrolase, EC 3.1.3.74
   H2O + pyridoxine 5'-phosphate(2-) <-> pyridoxine + phosphate  (intracellular)
   Genes: DVU0769

5. NAD-dependent threonine 4-phosphate dehydrogenase, EC 1.1.1.262
   2 H(+) + NADH(2-) + (2S)-2-amino-3-oxo-4-(phosphonatooxy)butanoate <-> 4-(phosphonooxy)-L-threonine + NAD(+)  (intracellular)
   Genes: DVU2241

6. O-Phospho-4-hydroxy-L-threonine phospho-lyase (adding water), EC 4.2.3.1
   H2O + 4-(phosphonooxy)-L-threonine <-> 4-hydroxy-L-threonine + phosphate  (intracellular)
   Genes: DVU3210

7. pyridoxine 5'-phosphate synthase, EC 2.6.99.2
   H(+) + 2 H2O + pyridoxine 5'-phosphate(2-) + phosphate <-> 3-ammonio-2-oxopropyl phosphate(1-) + 1-deoxy-D-xylulose 5-phosphate(2-)  (intracellular)
   Genes: DVU1908

8. ATP:pyridoxal 5'-phosphotransferase, EC 2.7.1.35
   H(+) + pyridoxal 5'-phosphate + ADP <-> ATP + pyridoxal  (intracellular)
   Genes: DVU0769

9. pyridoxal-5'-phosphate phosphohydrolase, EC 3.1.3.74
   pyridoxal + phosphate <-> pyridoxal 5'-phosphate + H2O  (intracellular)
   Genes: DVU0769

Genes: DVU0769, DVU3210, DVU2241, DVU1908